Lactobacillus paracasei strain 1316.rep2_LPAR (Tjmoutinho/Lactobacillus), a genome-scale metabolic model of Lacticaseibacillus paracasei: subsystems with one or two reactions
The model file names no subsystems; reactions are grouped by the subsystem or pathway that their identifiers have in BiGG, VMH, KEGG or MetaCyc, so a group may be only a fragment of its pathway.

Limonene and pinene degradation
1. trans-2-Methyl-5-isopropylhexa-2,5-dienal dehydrogenase (rxn04271_c), EC 1.2.1.-
   H2O + NAD + trans-2-Methyl-5-isopropylhexa-2,5-dienal ⇌ NADH + 2 H+ + trans-2-Methyl-5-isopropylhexa-2,5-dienoic acid  (cytosol)
   Genes: 1597_._18_._peg_._2848
2. cis-2-Methyl-5-isopropylhexa-2,5-dienal dehydrogenase (rxn04270_c), EC 1.2.1.-
   H2O + NAD + cis-2-Methyl-5-isopropylhexa-2,5-dienal ⇌ NADH + 2 H+ + cis-2-Methyl-5-isopropylhexa-2,5-dienoic acid  (cytosol)
   Genes: 1597_._18_._peg_._2848

S-adenosyl-L-methionine cycle I
1. S-ribosylhomocysteine lyase (rxn05958_c), EC 4.4.1.21
   S-Ribosylhomocysteine → Homocysteine + 4-5-dihydroxy-2-3-pentanedione  (cytosol)
   Genes: 1597_._18_._peg_._1334

superpathway of purines degradation in plants
1. Guanosine aminohydrolase (rxn01547_c), EC 3.5.4.15
   H2O + H+ + Guanosine ⇌ NH3 + Xanthosine  (cytosol)
   Genes: 1597_._18_._peg_._1028

glycerol-3-phosphate to cytochrome bo oxidase electron transfer
1. sn-glycerol 3-phosphate:ubiquinone-8 oxidoreductase (rxn08556_c), EC 1.1.5.3, 1.1.99.5
   Glycerol-3-phosphate + Ubiquinone-8 → Glycerone-phosphate + Ubiquinol-8  (cytosol)
   Genes: 1597_._18_._peg_._1275 or 1597_._18_._peg_._328
2. anaerobic glycerol-3-phosphate dehydrogenase (rxn08558_c), EC 1.1.5.3, 1.1.99.5
   Glycerol-3-phosphate + 2-Demethylmenaquinone 8 → Glycerone-phosphate + 2-Demethylmenaquinol 8  (cytosol)
   Genes: 1597_._18_._peg_._1275 or 1597_._18_._peg_._328

(aminomethyl)phosphonate degradation
1. diphosphate phosphohydrolase (rxn00001_c), EC 3.6.1.1
   H2O + PPi → 2 Phosphate + H+  (cytosol)
   Genes: 1597_._18_._peg_._2785 or 1597_._18_._peg_._2138

Phosphonate and phosphinate metabolism
1. CTP:ethanolamine-phosphate cytidylyltransferase (rxn02961_c), EC 2.7.7.14
   CTP + Ciliatine ⇌ PPi + H+ + CMPciliatine  (cytosol)
   Genes: 1597_._18_._peg_._1154

Ascorbate and aldarate metabolism
1. galactarate hydro-lyase (5-dehydro-4-deoxy-D-glucarate-forming) (rxn03887_c), EC 4.2.1.42
   D-Mucic acid → H2O + 5-Dehydro-4-deoxy-D-glucarate  (cytosol)
   Genes: 1597_._18_._peg_._2775 or 1597_._18_._peg_._654
2. rxn07493 (rxn07493_c), EC 2.7.7.-, 2.7.7.69
   Phosphate + H+ + GDP-L-galactose ⇌ GDP + L-Galactose 1-phosphate  (cytosol)
   Genes: 1597_._18_._peg_._1958

pyruvate fermentation to opines
1. N-(D-1-carboxyethyl)-beta-alanine:NAD+ oxidoreductase (beta-alanine-forming) (rxn00655_c), EC 1.5.1.26
   H2O + NAD + beta-Alanopine ⇌ NADH + Pyruvate + H+ + beta-Alanine  (cytosol)
   Genes: 1597_._18_._peg_._1962

Phenylalanine metabolism
1. acetaldehyde:NAD+ oxidoreductase (CoA-acetylating) (rxn00171_c), EC 1.2.1.10
   NAD + CoA + Acetaldehyde ⇌ NADH + Acetyl-CoA + H+  (cytosol)
   Genes: 1597_._18_._peg_._1327
2. L-Phenylalanine:2-oxoglutarate aminotransferase (rxn00493_c), EC 2.6.1.1, 2.6.1.5, 2.6.1.57
   2-Oxoglutarate + L-Phenylalanine ⇌ L-Glutamate + Phenylpyruvate  (cytosol)
   Genes: (1597_._18_._peg_._1799 or 1597_._18_._peg_._1982) or (1597_._18_._peg_._1026 or 1597_._18_._peg_._74)

Fatty Acid Degradation
1. Acetyl-CoA:acetyl-CoA C-acetyltransferase (rxn00178_c), EC 2.3.1.9
   2 Acetyl-CoA ⇌ CoA + Acetoacetyl-CoA  (cytosol)
   Genes: 1597_._18_._peg_._1837 or 1597_._18_._peg_._1837
2. primary_alcohol:NAD+ oxidoreductase (rxn05871_c), EC 1.1.1.1, 1.1.1.71
   NAD + 1-Alcohol ⇌ NADH + H+ + RCHO  (cytosol)
   Genes: 1597_._18_._peg_._1327 or 1597_._18_._peg_._957

Steroid biosynthesis
1. rxn07312 (rxn07312_c), EC 2.1.1.41
   S-Adenosyl-L-methionine + Cycloartenol ⇌ S-Adenosyl-homocysteine + H+ + 24-Methylenecycloartanol  (cytosol)
   Genes: 1597_._18_._peg_._1961
2. S-Adenosyl-L-methionine:zymosterol C-methyltransferase (rxn03063_c), EC 2.1.1.41
   S-Adenosyl-L-methionine + Zymosterol ⇌ S-Adenosyl-homocysteine + H+ + Fecosterol  (cytosol)
   Genes: 1597_._18_._peg_._1961

Sphingolipid metabolism
1. Sphingomyelin cholinephosphohydrolase (rxn01844_c), EC 3.1.4.12
   H2O + Sphingomyelin ⇌ H+ + Ceramide + Phosphocholine  (cytosol)
   Genes: 1597_._18_._peg_._1934
2. Acylneuraminyl hydrolase (rxn02821_c), EC 3.2.1.18
   Neu5Ac + Cerebroside ⇌ H2O + GM4  (cytosol)
   Genes: 1597_._18_._peg_._801

fructan biosynthesis
1. sucrose:sucrose 1'-beta-D-fructosyltransferase (rxn00012_c), EC 2.4.1.99
   2 Sucrose ⇌ D-Glucose + 1F-beta-D-Fructosylsucrose  (cytosol)
   Genes: 1597_._18_._peg_._288 or 1597_._18_._peg_._80

glycerol degradation I
1. glycerol transport in/out via diffusion reversible (rxn05581_c)
   Glycerol [cytosol] ⇌ Glycerol [extracellular]
   Genes: 1597_._18_._peg_._1276 or 1597_._18_._peg_._1301 or 1597_._18_._peg_._327

citrate lyase activation
1. ATP:3'-dephospho-CoA 5-triphosphoribosyltransferase (rxn09320_c), EC 2.4.2.52, 2.7.8.25
   ATP + Dephospho-CoA ⇌ Adenine + 2'-(5''-triphosphoribosyl)-3'-dephospho-CoA  (cytosol)
   Genes: 1597_._18_._peg_._2490

Clavulanic acid biosynthesis
1. rxn03762 (rxn03762_c), EC 2.5.1.66
   L-Arginine + Glyceraldehyde3-phosphate ⇌ Phosphate + H+ + L-N2-(2-Carboxyethyl)arginine  (cytosol)
   Genes: 1597_._18_._peg_._2212

Synthesis and degradation of ketone bodies
1. acetyl-CoA:acetoacetyl-CoA C-acetyltransferase (thioester-hydrolysing, carboxymethyl-forming) (rxn01454_c), EC 2.3.3.10, 4.1.3.5
   H2O + Acetyl-CoA + Acetoacetyl-CoA → CoA + H+ + HMG-CoA  (cytosol)
   Genes: 1597_._18_._peg_._1835

Arachidonic acid metabolism
1. Glutathione: 15-HPETE oxidoreductase (rxn04841_c), EC 1.11.1.9
   2 GSH + 15(S)-HPETE ⇌ H2O + Oxidized glutathione + 15(S)-HETE  (cytosol)
   Genes: 1597_._18_._peg_._2181
2. Glutathione: 5-HPETE oxidoreductase (rxn04840_c), EC 1.11.1.9
   2 GSH + 5(S)-HPETE ⇌ H2O + Oxidized glutathione + 5-HETE  (cytosol)
   Genes: 1597_._18_._peg_._2181

Ether lipid metabolism
1. rxn07261 (rxn07261_c), EC 2.7.8.1
   CMP + 2 H+ + Plasmenylethanolamine ⇌ CDPethanolamine + 1-Alkenyl-2-acylglycerol  (cytosol)
   Genes: 1597_._18_._peg_._113
2. CDPethanolamine:1-alkyl-2-acylglycerol ethanolaminephosphotransferase (rxn07100_c), EC 2.7.8.1
   CDPethanolamine + 1-Alkyl-2-acylglycerol ⇌ CMP + 2 H+ + 1-Alkyl-2-acylglycerophosphoethanolamine  (cytosol)
   Genes: 1597_._18_._peg_._113

Lipoic acid metabolism
1. ATP:lipoate adenylyltransferase (rxn07584_c), EC 2.7.7.63
   ATP + Lipoate ⇌ PPi + Lipoyl-AMP  (cytosol)
   Genes: 1597_._18_._peg_._2076

succinoglycan biosynthesis
1. UDP galactose:undecaprenyl-phosphate galactose phosphotransferase (rxn01119_c), EC 2.7.8.6
   UDP-galactose + Undecaprenylphosphate ⇌ UMP + alpha-D-Galactosyl-diphosphoundecaprenol  (cytosol)
   Genes: 1597_._18_._peg_._1232 or 1597_._18_._peg_._2372

Selenocompound metabolism
1. selenophosphate:L-seryl-tRNASec selenium transferase (rxn09244_c), EC 2.9.1.1
   H+ + Selenophosphate + L-Seryl-tRNA(Sec) ⇌ Phosphate + L-Selenocysteinyl-tRNA(Sec)  (cytosol)
   Genes: 1597_._18_._peg_._1148 or 1597_._18_._peg_._2885

superoxide radicals degradation
1. Superoxide:superoxide oxidoreductase (rxn00206_c), EC 1.15.1.1
   2 H+ + 2 O2- → O2 + H2O2  (cytosol)
   Genes: 1597_._18_._peg_._52

Polycyclic aromatic hydrocarbon degradation
1. rxn03921 (rxn03921_c), EC 1.2.1.-
   H2O + NAD + 1-Hydroxy-2-naphthaldehyde ⇌ NADH + 2 H+ + 1-Hydroxy-2-naphthoate  (cytosol)
   Genes: 1597_._18_._peg_._2848
2. 2-formylbenzoate:NAD+ oxidoreductase (rxn03915_c), EC 1.2.1.78
   H2O + NAD + o-Formylbenzoic acid ⇌ NADH + 2 H+ + Phthalate  (cytosol)
   Genes: 1597_._18_._peg_._2848

Lysine degradation
1. 6-Amino-2-oxohexanoate cyclation (rxn02916_c)
   2-Oxo-6-aminocaproate → H2O + H+ + delta1-Piperideine-2-carboxylate  (cytosol)
2. N2-(D-1-carboxylethyl)-L-lysine:NADP+ oxidoreductase (L-lysine-forming) (rxn00314_c), EC 1.5.1.16
   H2O + NADP + Lysopine ⇌ NADPH + Pyruvate + L-Lysine + H+  (cytosol)
   Genes: 1597_._18_._peg_._1214

Flavone and flavonol biosynthesis
1. S-Adenosyl-L-methionine:5,7,4'-trihydroxyflavone 4'-O-methyltransferase (rxn02548_c), EC 2.1.1.75
   S-Adenosyl-L-methionine + Apigenin ⇌ S-Adenosyl-homocysteine + H+ + Acacetin  (cytosol)
   Genes: 1597_._18_._peg_._1516

rubber biosynthesis
1. Farnesyl diphosphate:Isopentenyl diphosphate farnesyl cistransferase (rxn03843_c), EC 2.5.1.-
   Isopentenyldiphosphate + Farnesyldiphosphate → PPi + H+ + trans,trans,cis-Geranylgeranyl diphosphate  (cytosol)
   Genes: 1597_._18_._peg_._2414

Nitrogen metabolism
1. nitrite:NADP+ oxidoreductase (rxn00572_c), EC 1.7.1.2, 1.7.1.3
   H2O + NADP + Nitrite ⇌ NADPH + H+ + Nitrate  (cytosol)
   Genes: 1597_._18_._peg_._712

sophoraflavanone G biosynthesis
1. dimethylallyl-diphosphate:leachianone-G 2''-dimethylallyltransferase (rxn14090_c), EC 2.5.1.71
   DMAPP + Leachianone G ⇌ PPi + H+ + Sophoraflavanone G  (cytosol)
   Genes: 1597_._18_._peg_._1885

glycerol degradation V
1. Phosphoenolpyruvate:glycerone phosphotransferase (rxn00745_c), EC 2.7.1.121
   Phosphoenolpyruvate + Glycerone ⇌ Pyruvate + Glycerone-phosphate  (cytosol)
   Genes: 1597_._18_._peg_._1687 or 1597_._18_._peg_._1687 or 1597_._18_._peg_._1688 or 1597_._18_._peg_._1689

heterolactic fermentation
1. rxn11040 (rxn11040_c), EC 1.1.1.343, 1.1.1.44
   NAD + 6-Phospho-D-gluconate ⇌ NADH + CO2 + D-Ribulose5-phosphate  (cytosol)
   Genes: 1597_._18_._peg_._1061 or 1597_._18_._peg_._1161

ATP biosynthesis
1. F(1)-ATPase (rxn10042_c), EC 3.6.3.14, 7.1.2.2
   ADP [cytosol] + Phosphate [cytosol] + 4 H+ [extracellular] ⇌ H2O [cytosol] + ATP [cytosol] + 3 H+ [cytosol]
   Genes: 1597_._18_._peg_._2483 and 1597_._18_._peg_._2484 and 1597_._18_._peg_._2485 and 1597_._18_._peg_._738 and 1597_._18_._peg_._739

D-Alanine metabolism
1. alanine racemase (rxn00283_c), EC 5.1.1.1
   L-Alanine ⇌ D-Alanine  (cytosol)
   Genes: 1597_._18_._peg_._793 or 1597_._18_._peg_._1065
2. D-AlanineD-Alanine ligase (ADP-forming) (rxn00851_c), EC 6.3.2.4
   ATP + 2 D-Alanine → ADP + Phosphate + H+ + Ala-Ala  (cytosol)

Lipopolysaccharide biosynthesis
1. CTP:3-deoxy-D-manno-octulosonate cytidylyltransferase (rxn02405_c), EC 2.7.7.38
   CTP + KDO → PPi + H+ + CMP-KDO  (cytosol)
   Genes: 1597_._18_._peg_._2413

superpathway of methylglyoxal degradation
1. D-lactate dehydrogenase (rxn08783_c), EC 1.1.-.-, 1.1.2.4, 1.1.5.-
   D-Lactate + Ubiquinone-8 → Pyruvate + Ubiquinol-8  (cytosol)
   Genes: 1597_._18_._peg_._1983 or 1597_._18_._peg_._491 or 1597_._18_._peg_._869

dibenzothiophene desulfurization
1. 2'-hydroxybiphenyl-2-sulfinate sulfohydrolase (rxn05060_c), EC 3.13.1.3
   H2O + 2'-Hydroxybiphenyl-2-sulfinate ⇌ Sulfite + 2-Biphenylol  (cytosol)
   Genes: 1597_._18_._peg_._2890

Carotenoid biosynthesis
1. violaxanthin-neoxanthin isomerase (epoxide-opening) (rxn04757_c), EC 5.3.99.9
   Violaxanthin ⇌ Neoxanthin  (cytosol)
   Genes: 1597_._18_._peg_._1544 or 1597_._18_._peg_._564
2. violaxanthin-neoxanthin isomerase (epoxide-opening) (rxn04760_c), EC 5.3.99.9
   9'-cis-Neoxanthin ⇌ 9-cis-Violaxanthin  (cytosol)
   Genes: 1597_._18_._peg_._1544 or 1597_._18_._peg_._564

Cyanoamino acid metabolism
1. (Z)-phenylacetaldehyde-oxime hydro-lyase (rxn07454_c), EC 4.99.1.7
   (Z)-Phenylacetaldehyde oxime ⇌ H2O + Benzyl cyanide  (cytosol)
   Genes: 1597_._18_._peg_._793

ophiobolin F biosynthesis
1. geranylgeranyl-diphosphate:isopentenyl-diphosphate transtransferase (rxn05287_c), EC 2.5.1.81
   Isopentenyldiphosphate + Geranylgeranyl diphosphate → PPi + H+ + pendp  (cytosol)
   Genes: (1597_._18_._peg_._1287 or 1597_._18_._peg_._1911) or 1597_._18_._peg_._1910

Metabolism of xenobiotics by cytochrome P450
1. Trichloroethanol:NAD+ oxidoreductase (rxn04908_c), EC 1.1.1.1
   NADH + H+ + Chloral hydrate ⇌ H2O + NAD + Trichloroethanol  (cytosol)
   Genes: 1597_._18_._peg_._1327 or 1597_._18_._peg_._957

Glycosphingolipid biosynthesis - ganglio series
1. CMP-N-acetylneuraminate:alpha-N-acetylneuraminyl-2,3-beta-D-galactoside alpha-2,8-N-acetylneuraminyltransferase (rxn06735_c), EC 2.4.99.8
   CMP-N-acetylneuraminate + GM3 ⇌ CMP + H+ + GD3  (cytosol)
   Genes: 1597_._18_._peg_._1865

Benzoate degradation
1. 4-Carboxymuconolactone carboxy-lyase (rxn02483_c), EC 4.1.1.44
   H+ + 4-Carboxymuconolactone → CO2 + 3-oxoadipate-enol-lactone  (cytosol)
   Genes: 1597_._18_._peg_._8 or 1597_._18_._peg_._9
2. 4-hydroxybenzoate,NADH:oxygen oxidoreductase (1-hydroxylating, decarboxylating) (rxn00961_c), EC 1.14.13.64
   H2O + NAD + CO2 + Quinol → NADH + O2 + 2 H+ + 4-Hydroxybenzoate  (cytosol)

long-chain fatty acid activation
1. acyl-coenzyme A ligase (rxn09449_c), EC 6.2.1.3
   ATP + CoA + ocdca → PPi + AMP + H+ + strcoa  (cytosol)
   Genes: 1597_._18_._peg_._1464
2. acyl-coenzyme A ligase (rxn05736_c), EC 6.2.1.3
   ATP + CoA + Myristic acid → PPi + AMP + H+ + Myristoyl-CoA  (cytosol)
   Genes: 1597_._18_._peg_._1464

vicianin bioactivation
1. rxn02604 (rxn02604_c), EC 3.2.1.119
   Mandelonitrile + Vicianose ⇌ H2O + (R)-Vicianin  (cytosol)
   Genes: 1597_._18_._peg_._407

L-lysine biosynthesis V
1. rxn04658 (rxn04658_c), EC 1.2.1.-
   NADPH + H+ + N2-Acetyl-L-aminoadipyl-delta-phosphate → NADP + Phosphate + N2-Acetyl-L-aminoadipate semialdehyde  (cytosol)
   Genes: 1597_._18_._peg_._2848

superpathway of cytosolic glycolysis (plants), pyruvate dehydrogenase and TCA cycle
1. 2-Oxoglutarate dehydrogenase complex (rxn08094_c), EC 1.2.1.M9, 1.2.4.2, 1.8.1.4
   NAD + CoA + 2-Oxoglutarate ⇌ NADH + CO2 + Succinyl-CoA  (cytosol)
   Genes: 1597_._18_._peg_._2553

Drug metabolism - other enzymes
1. 5-fluorouridine monophosphate:diphosphate phospho-alpha-D-ribosyl-transferase (rxn11759_c), EC 2.4.2.10
   PRPP + 5-FU ⇌ PPi + 5-Fluorouridine monophosphate  (cytosol)
   Genes: 1597_._18_._peg_._1808
2. 5'-deoxy-5-fluorocytidine aminohydrolase (rxn11749_c), EC 3.5.4.5
   H2O + H+ + 5'-Deoxy-5-fluorocytidine ⇌ NH3 + Doxifluridine  (cytosol)
   Genes: 1597_._18_._peg_._1868

C5-Branched dibasic acid metabolism
1. methyloxaloacetate carboxy-lyase (2-oxobutanoate-forming) (rxn00736_c), EC 4.1.1.3
   CO2 + 2-Oxobutyrate ⇌ H+ + Methyloxaloacetate  (cytosol)
   Genes: 1597_._18_._peg_._2068

Tyrosine metabolism
1. 4-Hydroxyphenylpyruvate:oxygen oxidoreductase (decarboxylating) (rxn00033_c), EC 1.2.3.13
   O2 + 2 p-hydroxyphenylpyruvate ⇌ 2 CO2 + 2 4-Hydroxyphenylacetate  (cytosol)
   Genes: 1597_._18_._peg_._1552 or 1597_._18_._peg_._1833
2. 3,4-Dihydroxyphenylethyleneglycol:NAD+ oxidoreductase (rxn03333_c), EC 1.1.1.1
   NAD + 3,4-Dihydroxyphenylethyleneglycol ⇌ NADH + H+ + 3,4-Dihydroxymandelaldehyde  (cytosol)
   Genes: 1597_._18_._peg_._1327 or 1597_._18_._peg_._957

sedoheptulose bisphosphate bypass
1. ATP:Sedoheptulose 7-phosphate 1-phosphotransferase (rxn01343_c), EC 2.7.1.11
   ATP + Sedoheptulose7-phosphate ⇌ ADP + H+ + Sedoheptulose 1,7-bisphosphate  (cytosol)
   Genes: 1597_._18_._peg_._1938 or 1597_._18_._peg_._2367

Polyketide sugar unit biosynthesis
1. dTDP-4-amino-4,6-dideoxy-D-glucose ammonia-lyase(dTDP-3-oxo-4,6-dideoxy-D-glucose-forming) (rxn14293_c), EC 4.3.1.-
   dTDP-4-amino-4,6-dideoxy-D-glucose ⇌ NH3 + dTDP-3-oxo-4,6-dideoxy-D-glucose  (cytosol)
   Genes: 1597_._18_._peg_._2571

pentose phosphate pathway (oxidative branch) I
1. D-glucose-6-phosphate:NADP+ 1-oxidoreductase (rxn00604_c), EC 1.1.1.363, 1.1.1.49
   NADP + D-glucose-6-phosphate ⇌ NADPH + H+ + 6-phospho-D-glucono-1-5-lactone  (cytosol)
   Genes: 1597_._18_._peg_._1325

2'-deoxymugineic acid phytosiderophore biosynthesis
1. S-adenosyl-L-methionine:S-adenosyl-L-methionine 3-amino-3-carboxypropyltransferase (rxn00055_c), EC 2.5.1.43
   3 S-Adenosyl-L-methionine ⇌ 4 H+ + 3 5-Methylthioadenosine + Nicotianamine  (cytosol)
   Genes: 1597_._18_._peg_._594

superpathway of pentose and pentitol degradation
1. D-Arabinonate hydro-lyase (rxn02172_c), EC 4.2.1.5
   D-Arabinonate ⇌ H2O + 2-Dehydro-3-deoxy-D-xylonate  (cytosol)
   Genes: 1597_._18_._peg_._1684

enterobacterial common antigen biosynthesis
1. UDP-N-acetyl-D-glucosamine:undecaprenyl-phosphate N-acetyl-D-glucosamine phosphotransferase (rxn08040_c), EC 2.7.8.33
   UDP-N-acetylglucosamine + Undecaprenylphosphate → UMP + Undecaprenyl diphospho N-acetyl-glucosamine  (cytosol)

glycine betaine biosynthesis IV (from glycine)
1. S-adenosyl-L-methionine:N,N-dimethylglycine N-methyltransferase (rxn05011_c), EC 2.1.1.-, 2.1.1.157, 2.1.1.161
   S-Adenosyl-homocysteine + H+ + BET → S-Adenosyl-L-methionine + Dimethylglycine  (cytosol)
2. S-adenosyl-L-methionine:sarcosine N-methyltransferase (rxn05010_c), EC 2.1.1.-, 2.1.1.156, 2.1.1.157
   S-Adenosyl-homocysteine + H+ + Dimethylglycine → S-Adenosyl-L-methionine + Sarcosine  (cytosol)

superpathway of chorismate metabolism
1. 1,4-dihydroxy-2-naphthoate octaprenyltransferase (rxn08333_c), EC 2.5.1.74
   1-4-Dihydroxy-2-naphthoate + Farnesylfarnesylgeraniol → CO2 + PPi + 2-Demethylmenaquinol 8  (cytosol)
2. S-adenosylmethione:2-demthylmenaquinole methyltransferase (menaquinone 8) (rxn08130_c), EC 2.1.1.163
   S-Adenosyl-L-methionine + 2-Demethylmenaquinol 8 → S-Adenosyl-homocysteine + H+ + Menaquinol 8  (cytosol)

poly(ribitol phosphate) wall teichoic acid biosynthesis I (B. subtilis)
1. UDP-N-acetyl-D-mannosamine:N-acetyl-beta-D-glucosaminyldiphosphoundecaprenol beta-1,4-N-acetylmannosaminyltransferase (rxn03852_c), EC 2.4.1.187
   UDP-N-acetyl-D-mannosamine + Undecaprenyl diphospho N-acetyl-glucosamine → UDP + N-Acetyl-beta-D-mannosaminyl-1,4-N-acetyl-D- glucosaminyldiphosphoundecaprenol  (cytosol)